One subsystem of Rectum.out.p_ctg.gfa.seq.fa.len.linear.fa.bin.1402 (ParkinsonLab/ChickenGIT_modeling), a genome-scale metabolic model of an organism or community that the file does not name: 50 reactions and 6 genes.

reaction | equation | compartment | EC | gene rule | PMID
Dodecanoyl-[acyl-carrier protein]:malonyl-CoA C-acyltransferase(decarboxylating, oxoacyl- and enoyl-reducing) | H+ + NADH + (2E)-Dodecenoyl-[acp] => NAD + Dodecanoyl-ACP | cytosol | 2.3.1.85, 2.3.1.86 | Rectum_out_p_ctg_gfa_seq_fa_len_linear_f_260215_261771 or Rectum_out_p_ctg_gfa_seq_fa_len_linear_f_392210_392872 or Rectum_out_p_ctg_gfa_seq_fa_len_linear_f_398479_399243 or Rectum_out_p_ctg_gfa_seq_fa_len_linear_f_922679_921306 | -
dodecanoyl-[acyl-carrier-protein]:malonyl-[acyl-carrier-protein] C-acyltransferase (decarboxylating) | H+ + Dodecanoyl-ACP + Malonyl-acyl-carrierprotein- => CO2 + 3-oxotetradecanoyl-acp + ACP | cytosol | 2.3.1.179, 2.3.1.41 | Rectum_out_p_ctg_gfa_seq_fa_len_linear_f_260215_261771 or Rectum_out_p_ctg_gfa_seq_fa_len_linear_f_392210_392872 or Rectum_out_p_ctg_gfa_seq_fa_len_linear_f_392912_394147 or Rectum_out_p_ctg_gfa_seq_fa_len_linear_f_922679_921306 | -
(3R)-3-Hydroxybutanoyl-[acyl-carrier-protein] hydro-lyase | (R)-3-Hydroxybutanoyl-[acyl-carrier protein] => H2O + But-2-enoyl-[acyl-carrier protein] | cytosol | 4.2.1.59, 4.2.1.58, 4.2.1.60, 4.2.1.61 | - | -
Butyryl-[acyl-carrier protein]:malonyl-CoA C-acyltransferase(decarboxylating, oxoacyl- and enoyl-reducing) | H+ + NADH + But-2-enoyl-[acyl-carrier protein] => NAD + Butyryl-ACP | cytosol | 2.3.1.85, 2.3.1.86 | Rectum_out_p_ctg_gfa_seq_fa_len_linear_f_260215_261771 or Rectum_out_p_ctg_gfa_seq_fa_len_linear_f_392210_392872 or Rectum_out_p_ctg_gfa_seq_fa_len_linear_f_398479_399243 or Rectum_out_p_ctg_gfa_seq_fa_len_linear_f_922679_921306 | -
butyryl-[acyl-carrier protein]:malonyl-[acyl-carrier-protein] C-acyltransferase (decarboxylating) | H+ + Butyryl-ACP + Malonyl-acyl-carrierprotein- => CO2 + 3-Oxohexanoyl-[acp] + ACP | cytosol | 2.3.1.179, 2.3.1.41 | Rectum_out_p_ctg_gfa_seq_fa_len_linear_f_260215_261771 or Rectum_out_p_ctg_gfa_seq_fa_len_linear_f_392210_392872 or Rectum_out_p_ctg_gfa_seq_fa_len_linear_f_392912_394147 or Rectum_out_p_ctg_gfa_seq_fa_len_linear_f_922679_921306 | -
3-hydroxyacyl-[acyl-carrier-protein] dehydratase (n-C4:0) | (R)-3-Hydroxyacyl-[acyl-carrier protein] <=> H2O + But-2-enoyl-[acyl-carrier protein] | cytosol | 4.2.1.59, 4.2.1.58, 4.2.1.60, 4.2.1.61 | - | -
(3R)-3-Hydroxybutanoyl-[acyl-carrier-protein] hydro-lyase | D-3-Hydroxyhexanoyl-[acp] <=> H2O + (2E)-Hexenoyl-[acp] | cytosol | 2.3.1.85, 2.3.1.86 | Rectum_out_p_ctg_gfa_seq_fa_len_linear_f_260215_261771 or Rectum_out_p_ctg_gfa_seq_fa_len_linear_f_392210_392872 or Rectum_out_p_ctg_gfa_seq_fa_len_linear_f_922679_921306 | -
Hexanoyl-[acyl-carrier protein]:malonyl-CoA C-acyltransferase(decarboxylating, oxoacyl- and enoyl-reducing) | H+ + NADH + (2E)-Hexenoyl-[acp] => NAD + Hexanoyl-ACP | cytosol | 2.3.1.85, 2.3.1.86 | Rectum_out_p_ctg_gfa_seq_fa_len_linear_f_260215_261771 or Rectum_out_p_ctg_gfa_seq_fa_len_linear_f_392210_392872 or Rectum_out_p_ctg_gfa_seq_fa_len_linear_f_398479_399243 or Rectum_out_p_ctg_gfa_seq_fa_len_linear_f_922679_921306 | -
hexanoyl-[acyl-carrier protein]:malonyl-[acyl-carrier-protein] C-acyltransferase (decarboxylating) | H+ + Hexanoyl-ACP + Malonyl-acyl-carrierprotein- => CO2 + 3-oxooctanoyl-acp + ACP | cytosol | 2.3.1.179, 2.3.1.41 | Rectum_out_p_ctg_gfa_seq_fa_len_linear_f_260215_261771 or Rectum_out_p_ctg_gfa_seq_fa_len_linear_f_392210_392872 or Rectum_out_p_ctg_gfa_seq_fa_len_linear_f_392912_394147 or Rectum_out_p_ctg_gfa_seq_fa_len_linear_f_922679_921306 | -
Hexanoyl-[acyl-carrier protein]:oxoacyl- and enoyl-reducing and thioester-hydrolysing) | H+ + NADPH + (2E)-Hexenoyl-[acp] => NADP + Hexanoyl-ACP | cytosol | 1.3.1.10, 1.3.1.104, 1.3.1.39 | Rectum_out_p_ctg_gfa_seq_fa_len_linear_f_392210_392872 or Rectum_out_p_ctg_gfa_seq_fa_len_linear_f_398482_399231 | -
(3R)-3-Hydroxypalmitoyl-[acyl-carrier-protein] hydro-lyase | R-3-hydroxypalmitoyl-acyl-carrierprotein- <=> H2O + (2E)-Hexadecenoyl-[acp] | cytosol | 2.3.1.85, 2.3.1.86 | Rectum_out_p_ctg_gfa_seq_fa_len_linear_f_260215_261771 or Rectum_out_p_ctg_gfa_seq_fa_len_linear_f_392210_392872 or Rectum_out_p_ctg_gfa_seq_fa_len_linear_f_922679_921306 | -
Hexadecanoyl-[acyl-carrier protein]:malonyl-CoA C-acyltransferase(decarboxylating, oxoacyl- and enoyl-reducing) | H+ + NADH + (2E)-Hexadecenoyl-[acp] => NAD + hexadecanoyl-acp | cytosol | 2.3.1.85, 2.3.1.86 | Rectum_out_p_ctg_gfa_seq_fa_len_linear_f_260215_261771 or Rectum_out_p_ctg_gfa_seq_fa_len_linear_f_392210_392872 or Rectum_out_p_ctg_gfa_seq_fa_len_linear_f_398479_399243 or Rectum_out_p_ctg_gfa_seq_fa_len_linear_f_922679_921306 | -
trans hexadecenoyl-[acp] reductase | H+ + NADH + (2E)-Hexadecenoyl-[acp] => NAD + Palmitoyl-ACP | cytosol | 1.3.1.9 | Rectum_out_p_ctg_gfa_seq_fa_len_linear_f_398479_399243 | -
3-oxoacyl-[acyl-carrier-protein] synthase (n-C18:0) | H+ + Malonyl-acyl-carrierprotein- + Palmitoyl-ACP => CO2 + ACP + 3-Oxooctadecanoyl-[acyl-carrier protein] | cytosol | 2.3.1.179, 2.3.1.41 | Rectum_out_p_ctg_gfa_seq_fa_len_linear_f_392912_394147 | -
trans hexadecenoyl-[acp] reductase (NADPH, B-specific) | H+ + NADPH + (2E)-Hexadecenoyl-[acp] <=> NADP + Palmitoyl-ACP | cytosol | 1.3.1.10, 1.3.1.104, 1.3.1.39 | Rectum_out_p_ctg_gfa_seq_fa_len_linear_f_398482_399231 | -
(3R)-3-Hydroxybutanoyl-[acyl-carrier-protein] hydro-lyase | (R)-3-Hydroxydecanoyl-[acyl-carrier protein] <=> H2O + (2E)-Decenoyl-[acp] | cytosol | 2.3.1.85, 2.3.1.86 | Rectum_out_p_ctg_gfa_seq_fa_len_linear_f_260215_261771 or Rectum_out_p_ctg_gfa_seq_fa_len_linear_f_392210_392872 or Rectum_out_p_ctg_gfa_seq_fa_len_linear_f_922679_921306 | -
Decanoyl-[acyl-carrier protein]:malonyl-CoA C-acyltransferase(decarboxylating, oxoacyl- and enoyl-reducing) | H+ + NADH + (2E)-Decenoyl-[acp] => NAD + Decanoyl-ACP | cytosol | 2.3.1.85, 2.3.1.86 | Rectum_out_p_ctg_gfa_seq_fa_len_linear_f_260215_261771 or Rectum_out_p_ctg_gfa_seq_fa_len_linear_f_392210_392872 or Rectum_out_p_ctg_gfa_seq_fa_len_linear_f_398479_399243 or Rectum_out_p_ctg_gfa_seq_fa_len_linear_f_922679_921306 | -
Decanoyl-[acyl-carrier protein]:malonyl-[acyl-carrier-protein] C-acyltransferase (decarboxylating) | H+ + Decanoyl-ACP + Malonyl-acyl-carrierprotein- => CO2 + 3-oxododecanoyl-acp + ACP | cytosol | 2.3.1.179, 2.3.1.41 | Rectum_out_p_ctg_gfa_seq_fa_len_linear_f_260215_261771 or Rectum_out_p_ctg_gfa_seq_fa_len_linear_f_392210_392872 or Rectum_out_p_ctg_gfa_seq_fa_len_linear_f_392912_394147 or Rectum_out_p_ctg_gfa_seq_fa_len_linear_f_922679_921306 | -
(3R)-3-Hydroxybutanoyl-[acyl-carrier-protein] hydro-lyase | (R)-3-Hydroxyoctanoyl-[acyl-carrier protein] => H2O + (2E)-Octenoyl-[acp] | cytosol | 2.3.1.85, 2.3.1.86 | Rectum_out_p_ctg_gfa_seq_fa_len_linear_f_260215_261771 or Rectum_out_p_ctg_gfa_seq_fa_len_linear_f_392210_392872 or Rectum_out_p_ctg_gfa_seq_fa_len_linear_f_922679_921306 | -
Octanoyl-[acyl-carrier protein]:malonyl-CoA C-acyltransferase(decarboxylating, oxoacyl- and enoyl-reducing) | H+ + NADH + (2E)-Octenoyl-[acp] => NAD + Octanoyl-ACP | cytosol | 2.3.1.85, 2.3.1.86 | Rectum_out_p_ctg_gfa_seq_fa_len_linear_f_260215_261771 or Rectum_out_p_ctg_gfa_seq_fa_len_linear_f_392210_392872 or Rectum_out_p_ctg_gfa_seq_fa_len_linear_f_398479_399243 or Rectum_out_p_ctg_gfa_seq_fa_len_linear_f_922679_921306 | -
Octanoyl-[acyl-carrier protein]:malonyl-[acyl-carrier-protein] C-acyltransferase (decarboxylating) | H+ + Octanoyl-ACP + Malonyl-acyl-carrierprotein- => CO2 + 3-oxodecanoyl-acp + ACP | cytosol | 2.3.1.179, 2.3.1.41 | Rectum_out_p_ctg_gfa_seq_fa_len_linear_f_260215_261771 or Rectum_out_p_ctg_gfa_seq_fa_len_linear_f_392210_392872 or Rectum_out_p_ctg_gfa_seq_fa_len_linear_f_392912_394147 or Rectum_out_p_ctg_gfa_seq_fa_len_linear_f_922679_921306 | -
Octanoyl-[acyl-carrier protein]:malonyl-CoA C-acyltransferase(decarboxylating, oxoacyl- and enoyl-reducing and thioester-hydrolysing) | H+ + NADPH + (2E)-Octenoyl-[acp] => NADP + Octanoyl-ACP | cytosol | 1.3.1.10, 1.3.1.104, 1.3.1.39 | Rectum_out_p_ctg_gfa_seq_fa_len_linear_f_392210_392872 or Rectum_out_p_ctg_gfa_seq_fa_len_linear_f_398482_399231 | -
(3R)-3-Hydroxypalmitoyl-[acyl-carrier-protein] hydro-lyase | HMA <=> H2O + (2E)-Tetradecenoyl-[acp] | cytosol | 2.3.1.85, 2.3.1.86 | Rectum_out_p_ctg_gfa_seq_fa_len_linear_f_260215_261771 or Rectum_out_p_ctg_gfa_seq_fa_len_linear_f_392210_392872 or Rectum_out_p_ctg_gfa_seq_fa_len_linear_f_922679_921306 | -
Tetradecanoyl-[acyl-carrier protein]:malonyl-CoA C-acyltransferase(decarboxylating, oxoacyl- and enoyl-reducing) | H+ + NADH + (2E)-Tetradecenoyl-[acp] => NAD + Myristoyl-ACP | cytosol | 2.3.1.85, 2.3.1.86 | Rectum_out_p_ctg_gfa_seq_fa_len_linear_f_260215_261771 or Rectum_out_p_ctg_gfa_seq_fa_len_linear_f_392210_392872 or Rectum_out_p_ctg_gfa_seq_fa_len_linear_f_398479_399243 or Rectum_out_p_ctg_gfa_seq_fa_len_linear_f_922679_921306 | -
Tetradecanoyl-[acyl-carrier protein]:malonyl-[acyl-carrier-protein] C-acyltransferase (decarboxylating) | H+ + Myristoyl-ACP + Malonyl-acyl-carrierprotein- => CO2 + 3-oxohexadecanoyl-acp + ACP | cytosol | 2.3.1.179, 2.3.1.41 | Rectum_out_p_ctg_gfa_seq_fa_len_linear_f_260215_261771 or Rectum_out_p_ctg_gfa_seq_fa_len_linear_f_392210_392872 or Rectum_out_p_ctg_gfa_seq_fa_len_linear_f_392912_394147 or Rectum_out_p_ctg_gfa_seq_fa_len_linear_f_922679_921306 | -
Dodecanoyl-[acyl-carrier protein]: malonyl-CoA C-acyltransferase(decarboxylating, oxoacyl- and enoyl-reducing and thioester-hydrolysing) | H+ + NADPH + (2E)-Dodecenoyl-[acp] => NADP + Dodecanoyl-ACP | cytosol | 1.3.1.10, 1.3.1.104, 1.3.1.39 | Rectum_out_p_ctg_gfa_seq_fa_len_linear_f_392210_392872 or Rectum_out_p_ctg_gfa_seq_fa_len_linear_f_398482_399231 | -
acyl-[acyl-carrier-protein]:NAD+ oxidoreductase | H+ + NADH + trans-2,3-Dehydroacyl-[acyl-carrier protein] => NAD + Acyl-[acyl-carrier protein] | cytosol | 1.3.1.9 | Rectum_out_p_ctg_gfa_seq_fa_len_linear_f_398479_399243 | -
Acyl-[acyl-carrier protein]:NADP+ oxidoreductase (A-specific) | H+ + NADPH + trans-2,3-Dehydroacyl-[acyl-carrier protein] => NADP + Acyl-[acyl-carrier protein] | cytosol | 1.3.1.10, 1.3.1.104, 1.3.1.39 | Rectum_out_p_ctg_gfa_seq_fa_len_linear_f_398482_399231 | -
(3R)-3-Hydroxypalmitoyl-[acyl-carrier protein] hydro-lyase | R-3-hydroxypalmitoyl-acyl-carrierprotein- <=> H2O + 2-Hexadecenoyl-[acyl-carrier protein] | cytosol | 4.2.1.59, 4.2.1.58, 4.2.1.60, 4.2.1.61 | - | -
rxn07579 | H+ + NADH + (2E)-Octadecenoyl-[acp] => NAD + Stearoyl-[acyl-carrier protein] | cytosol | 1.3.1.9 | Rectum_out_p_ctg_gfa_seq_fa_len_linear_f_398479_399243 | -
3-hydroxyacyl-[acyl-carrier-protein] dehydratase (n-C12:1) | (R)-3-hydroxy-cis-dodec-5-enoyl-[acyl-carrier protein] => H2O + trans-3-cis-5-dodecenoyl-[acyl-carrier protein] | cytosol | 4.2.1.59, 4.2.1.58, 4.2.1.60, 4.2.1.61 | - | -
enoyl-[acyl-carrier-protein] reductase (NADH) (n-C12:1) | H+ + NADH + trans-3-cis-5-dodecenoyl-[acyl-carrier protein] <=> NAD + cis-dodec-5-enoyl-[acyl-carrier protein] | cytosol | 1.3.1.9 | Rectum_out_p_ctg_gfa_seq_fa_len_linear_f_398479_399243 | -
3-oxoacyl-[acyl-carrier-protein] synthase (n-C14:1) | H+ + Malonyl-acyl-carrierprotein- + cis-dodec-5-enoyl-[acyl-carrier protein] => CO2 + ACP + 3-oxo-cis-myristol-7-eoyl-[acyl-carrier protein] | cytosol | 2.3.1.179, 2.3.1.41 | Rectum_out_p_ctg_gfa_seq_fa_len_linear_f_392912_394147 | -
3-hydroxyacyl-[acyl-carrier-protein] dehydratase (n-C14:1) | (R)-3-hydroxy-cis-myristol-7-eoyl-[acyl-carrier protein] => H2O + trans-3-cis-7-myristoleoyl-[acyl-carrier protein] | cytosol | 4.2.1.59, 4.2.1.58, 4.2.1.60, 4.2.1.61 | - | -
enoyl-[acyl-carrier-protein] reductase (NADH) (n-C14:1) | H+ + NADH + trans-3-cis-7-myristoleoyl-[acyl-carrier protein] <=> NAD + Tetradecenoyl-ACP | cytosol | 1.3.1.9 | Rectum_out_p_ctg_gfa_seq_fa_len_linear_f_398479_399243 | -
3-oxoacyl-[acyl-carrier-protein] synthase (n-C16:1) | H+ + Malonyl-acyl-carrierprotein- + Tetradecenoyl-ACP => CO2 + ACP + 3-oxo-cis-palm-9-eoyl-[acyl-carrier protein] | cytosol | 2.3.1.179, 2.3.1.41 | Rectum_out_p_ctg_gfa_seq_fa_len_linear_f_392912_394147 | -
3-hydroxyacyl-[acyl-carrier-protein] dehydratase (n-C16:1) | (R)-3-hydroxy-cis-palm-9-eoyl-[acyl-carrier protein] => H2O + trans-3-cis-9-palmitoleoyl-[acyl-carrier protein] | cytosol | 4.2.1.59, 4.2.1.58, 4.2.1.60, 4.2.1.61 | - | -
enoyl-[acyl-carrier-protein] reductase (NADH) (n-C16:1) | H+ + NADH + trans-3-cis-9-palmitoleoyl-[acyl-carrier protein] <=> NAD + Hexadecenoyl-ACP | cytosol | 1.3.1.9 | Rectum_out_p_ctg_gfa_seq_fa_len_linear_f_398479_399243 | -
3-oxoacyl-[acyl-carrier-protein] synthase (n-C18:1) | H+ + Malonyl-acyl-carrierprotein- + Hexadecenoyl-ACP => CO2 + ACP + 3-oxo-cis-vacc-11-enoyl-[acyl-carrier protein] | cytosol | 2.3.1.179, 2.3.1.41 | Rectum_out_p_ctg_gfa_seq_fa_len_linear_f_392912_394147 | -
3-hydroxyacyl-[acyl-carrier-protein] dehydratase (n-C18:0) | R-3-Hydroxyoctadecanoyl-acyl-carrierprotein- => H2O + trans-octadec-2-enoyl-[acyl-carrier protein] | cytosol | 4.2.1.59, 4.2.1.58, 4.2.1.60, 4.2.1.61 | - | -
3-hydroxyacyl-[acyl-carrier-protein] dehydratase (n-C18:1) | (R)-3-hydroxy-cis-vacc-11-enoyl-[acyl-carrier protein] => H2O + trans-3-cis-11-vacceoyl-[acyl-carrier protein] | cytosol | 4.2.1.59, 4.2.1.58, 4.2.1.60, 4.2.1.61 | - | -
enoyl-[acyl-carrier-protein] reductase (NADH) (n-C18:1) | H+ + NADH + trans-3-cis-11-vacceoyl-[acyl-carrier protein] <=> NAD + Octadecenoyl-ACP | cytosol | 1.3.1.9 | Rectum_out_p_ctg_gfa_seq_fa_len_linear_f_398479_399243 | -
3-oxoacyl-[acyl-carrier-protein] synthase (n-C12:1) | H+ + Malonyl-acyl-carrierprotein- + cis-dec-3-enoyl-[acyl-carrier protein] => CO2 + ACP + 3-oxo-cis-dodec-5-enoyl-[acyl-carrier protein] | cytosol | 2.3.1.179, 2.3.1.41 | Rectum_out_p_ctg_gfa_seq_fa_len_linear_f_392912_394147 | -
b-ketoacyl synthetase (Iso-C14:0) | 12 H+ + 8 NADPH + 4 Malonyl-acyl-carrierprotein- + Iso-C6:0 ACP => 4 H2O + 4 CO2 + 8 NADP + 4 ACP + Iso-C14:0 ACP | cytosol | 2.3.1.179, 2.3.1.41 | Rectum_out_p_ctg_gfa_seq_fa_len_linear_f_392912_394147 | -
b-ketoacyl synthetase (Iso-C15:0) | 12 H+ + 8 NADPH + 4 Malonyl-acyl-carrierprotein- + Iso-C7:0 ACP => 4 H2O + 4 CO2 + 8 NADP + 4 ACP + iso-C15:0 ACP | cytosol | 2.3.1.179, 2.3.1.41 | Rectum_out_p_ctg_gfa_seq_fa_len_linear_f_392912_394147 | -
b-ketoacyl synthetase (C15:0) | 15 H+ + 10 NADPH + 5 Malonyl-acyl-carrierprotein- + Fatty Acid (n-C5:0 ACP) => 5 H2O + 5 CO2 + 10 NADP + 5 ACP + pentadecanoyl-ACP (n-C15:0ACP) | cytosol | 2.3.1.179, 2.3.1.41 | Rectum_out_p_ctg_gfa_seq_fa_len_linear_f_392912_394147 | -
b-ketoacyl synthetase (Iso-C16:0) | 15 H+ + 10 NADPH + 5 Malonyl-acyl-carrierprotein- + Iso-C6:0 ACP => 5 H2O + 5 CO2 + 10 NADP + 5 ACP + Iso-C16:0 ACP | cytosol | 2.3.1.179, 2.3.1.41 | Rectum_out_p_ctg_gfa_seq_fa_len_linear_f_392912_394147 | -
b-ketoacyl synthetase (C17:0) | 18 H+ + 12 NADPH + 6 Malonyl-acyl-carrierprotein- + Fatty Acid (n-C5:0 ACP) => 6 H2O + 6 CO2 + 12 NADP + 6 ACP + heptadecanoyl-ACP (n-C17:0ACP) | cytosol | 2.3.1.179, 2.3.1.41 | Rectum_out_p_ctg_gfa_seq_fa_len_linear_f_392912_394147 | -
MALONYL-ACPDECARBOX-RXN | H+ + Malonyl-acyl-carrierprotein- => CO2 + Acetyl-ACP | cytosol | 2.3.1.179, 2.3.1.41 | Rectum_out_p_ctg_gfa_seq_fa_len_linear_f_392912_394147 | -
Acyl-[acyl-carrier-protein]:malonyl-[acyl-carrier-protein] C-acyltransferase (decarboxylating) | H+ + Malonyl-acyl-carrierprotein- + Acetyl-ACP => CO2 + Acetoacetyl-ACP + ACP | cytosol | 2.3.1.179, 2.3.1.41 | Rectum_out_p_ctg_gfa_seq_fa_len_linear_f_260215_261771 or Rectum_out_p_ctg_gfa_seq_fa_len_linear_f_392210_392872 or Rectum_out_p_ctg_gfa_seq_fa_len_linear_f_392912_394147 or Rectum_out_p_ctg_gfa_seq_fa_len_linear_f_922679_921306 | -

Subsystem: fatty acid elongation -- saturated